Nitrogen cycle - Sinorhizobium sp. CCBAU 05631
KEGG pathway sino01310
Organism: Sinorhizobium sp. CCBAU 05631 (Prokaryotes > Bacteria > Alphaproteobacteria > Sinorhizobium)
Projected from a reference pathway through KEGG orthologs, so not all of it need apply to this organism.
Class: Pathway map

Assimilatory nitrate reduction, nitrate => ammonia (module M00531, complete in this genome)
1. Nitrate => Nitrite. Nitrite + Acceptor + H2O <=> Nitrate + Reduced acceptor (R00798, EC 1.7.99.-). Catalysed by assimilatory nitrate reductase catalytic subunit: SS05631_b60550; nitrate reductase (cytochrome): SS05631_a44260; nitrate reductase (cytochrome), electron transfer subunit: SS05631_a44270.
2. Nitrite => Ammonia. Ammonia + 3 NAD+ + 2 H2O <=> Nitrite + 3 NADH + 3 H+ (R00787, EC 1.7.1.4). Catalysed by nitrite reductase [NAD(P)H] small subunit: SS05631_b60540; nitrite reductase [NAD(P)H] large subunit: SS05631_b60530. Alternatively: Ammonia + 3 NADP+ + 2 H2O <=> Nitrite + 3 NADPH + 3 H+ (R00789, EC 1.7.1.4). Catalysed by nitrite reductase [NAD(P)H] small subunit: SS05631_b60540; nitrite reductase [NAD(P)H] large subunit: SS05631_b60530.

Denitrification, nitrate => nitrogen (module M00529, partly present)
1. Nitrate => Nitrite. Reaction R00798 (SS05631_b60550, SS05631_a44260, SS05631_a44270), as in step 1 of module M00531.
- Alternative to step 1: Nitrate => Nitrite. 2 Ferrocytochrome + Nitrate <=> 2 Ferricytochrome + Nitrite + H2O (R03071, EC 1.9.6.1). Catalysed by nitrate reductase (cytochrome): SS05631_a44260.
2. Nitrite => Nitric oxide. Nitric oxide + H2O + Ferricytochrome c <=> Nitrite + Ferrocytochrome c + H+ (R00783, EC 1.7.2.1). Catalysed by nitrite reductase (NO-forming): SS05631_a44190. Alternatively: Nitric oxide + H2O + Oxidized azurin <=> Nitrite + Reduced azurin + H+ (R00785, EC 1.7.2.1). Catalysed by nitrite reductase (NO-forming): SS05631_a44190.
3. Nitric oxide => Nitrous oxide. 2 Nitric oxide + 2 Ferrocytochrome c + 2 H+ <=> Nitrous oxide + 2 Ferricytochrome c + H2O (R00294, EC 1.7.2.5). Catalysed by nitric oxide reductase subunit C: SS05631_a44040; nitric oxide reductase subunit B: SS05631_a44050.
4. Nitrous oxide => Nitrogen. Reaction R02804. No gene is listed for this step.

Further reactions
- Nitrogen => Ammonia. 16 ATP + Nitrogen + 8 Reduced ferredoxin + 8 H+ + 16 H2O <=> 16 Orthophosphate + 16 ADP + 8 Oxidized ferredoxin + 2 Ammonia + Hydrogen (R05185, EC 1.18.6.1). Catalysed by nitrogenase molybdenum-iron protein alpha chain: SS05631_a45700, SS05631_a46050; nitrogenase iron protein NifH: SS05631_a45720, SS05631_a46060; nitrogenase molybdenum-iron protein beta chain: SS05631_a45690, SS05631_a46040.

Modules complete in this genome
- Assimilatory nitrate reduction, nitrate => ammonia (M00531)
- Nitrogen fixation, nitrogen => ammonia (M00175)
